One subsystem of eco_can_v3 (matthewmoore1/Limonene-Project), a genome-scale metabolic model of Escherichia coli str. K-12 substr. MG1655: 8 reactions and 10 genes.
The model file names no subsystems; reactions are grouped by the subsystem or pathway that their identifiers have in BiGG, VMH, KEGG or MetaCyc, so a group may be only a fragment of its pathway.

1. Isocitrate lyase, EC 4.1.3.1
   Isocitrate => Glyoxylate + Succinate  (cytoplasm)
   Genes: aceA

2. malate synthase, EC 2.3.3.9
   Acetyl-CoA + Glyoxylate + H2O => CoA + H+ + L-Malate  (cytoplasm)
   Genes: aceB or glcB

3. malic enzyme (NAD), EC 1.1.1.38, 1.1.1.39
   L-Malate + NAD+ => CO2 + NADH + Pyruvate  (cytoplasm)
   Genes: maeA

4. malic enzyme (NADP), EC 1.1.1.40
   L-Malate + NADP+ => CO2 + NADPH + Pyruvate  (cytoplasm)
   Genes: maeB

5. inorganic diphosphatase, EC 3.6.1.1
   H2O + Diphosphate => H+ + 2 Phosphate  (cytoplasm)
   Genes: umpG or ppa or ppx

6. inorganic triphosphatase, EC 3.6.1.25
   H2O + Inorganic triphosphate => H+ + Phosphate + Diphosphate  (cytoplasm)
   Genes: ppx or umpG

7. phosphoenolpyruvate carboxylase, EC 4.1.1.31
   CO2 + H2O + Phosphoenolpyruvate => H+ + Oxaloacetate + Phosphate  (cytoplasm)
   Genes: ppc

8. phosphoenolpyruvate carboxykinase, EC 4.1.1.49
   ATP + Oxaloacetate => ADP + CO2 + Phosphoenolpyruvate  (cytoplasm)
   Genes: pck

Subsystem: Anaplerotic Reactions